Respiratory Complex I in an organism or community that the file does not name
Subsystem of TBepi4208Balanced (celawson87/reverseEcology), a genome-scale metabolic model of an organism or community that the file does not name. It holds 4 reactions and 14 genes.

1. NADH dehydrogenase (ubiquinone-8 & 3.5 protons) (rxn10122), EC 1.6.5.3
   4.5 H+ [cytoplasm] + NADH [cytoplasm] + Ubiquinone-8 [cytoplasm] ⇌ 3.5 H+ [extracellular] + NAD [cytoplasm] + Ubiquinol-8 [cytoplasm]
   Genes: kb|g.236069.CDS.413 and kb|g.236069.CDS.412 and kb|g.236069.CDS.414 and kb|g.236069.CDS.667 and kb|g.236069.CDS.900 and kb|g.236069.CDS.903 and kb|g.236069.CDS.897 and unknown gene and kb|g.236069.CDS.411 and kb|g.236069.CDS.901 and kb|g.236069.CDS.902 and kb|g.236069.CDS.898 and kb|g.236069.CDS.896 and kb|g.236069.CDS.899

2. NADH dehydrogenase (demethylmenaquinone-8 & 0 protons) (rxn08976), EC 1.6.5.3
   H+ + NADH + 2-Demethylmenaquinone 8 → NAD + 2-Demethylmenaquinol 8  (cytoplasm)
   Genes: kb|g.236069.CDS.498

3. NADH dehydrogenase (ubiquinone-8 ) (rxn08975), EC 1.6.5.3
   H+ + NADH + Ubiquinone-8 → NAD + Ubiquinol-8  (cytoplasm)
   Genes: kb|g.236069.CDS.498

4. NADH dehydrogenase (menaquinone-8 & 0 protons) (rxn08971), EC 1.6.5.3
   H+ + Menaquinone 8 + NADH → Menaquinol 8 + NAD  (cytoplasm)
   Genes: kb|g.236069.CDS.498